AGORA2 Streptococcus agalactiae MRI Z1 206: Geraniol degradation
Organism: Streptococcus agalactiae MRI Z1 206
3 reactions and 5 genes.

1. geranial:NAD+ oxidoreductase (GRNLOR)
   H2O + NAD+ + trans-Citral <=> Geranic acid + 2 H+ + NADH  (cytosol)
   Genes: SAG0119_RS0109840 or WP_000542450.1

2. 3-hydroxy-5-methylhex-4-enoyl-CoA:NAD+ oxidoreductase (HMHOR)
   3-Hydroxy-5-methylhex-4-enoyl-CoA + NAD+ <=> 5-Methyl-3-oxo-4-hexenoyl-CoA + H+ + NADH  (cytosol)
   Genes: SAG0119_RS0104495

3. 3-hydroxy-3-(4-methylpent-3-en-1-yl)glutaryl-CoA acetate-lyase (HMPGCOAAL)
   3-Hydroxy-3-(4-methylpent-3-en-1-yl)glutaryl-CoA <=> 7-Methyl-3-oxo-6-octenoyl-CoA + Acetate  (cytosol)
   Genes: SAG0119_RS0107720 or WP_000654092.1

Genes: SAG0119_RS0109840, WP_000542450.1, SAG0119_RS0104495, SAG0119_RS0107720, WP_000654092.1